One subsystem of 154288.73 (emmamglass/ProbioticsAndWomensHealth), a genome-scale metabolic model of Turicibacter sanguinis: 24 reactions and 34 genes.
The model file names no subsystems; reactions are grouped by the subsystem or pathway that their identifiers have in BiGG, VMH, KEGG or MetaCyc, so a group may be only a fragment of its pathway.
The model names genes by KEGG entries, such as tsg:HLK68_08710. These are probably homologs, not this organism's own genes.

1. Lactose galactohydrolase, EC 3.2.1.108
   beta-Lactose + H2O ⇌ beta D-Galactose + ALPHA-D-GLUCOSE  (cytosol)
   Genes: tsg:HLK68_08710 or tsg:HLK68_01675 or hhy:Halhy_4898 or fpal:HYN49_04050 or alus:STSP2_02529 or tsg:HLK68_08715 or vhl:BME96_15610

2. Sucrose Alpha-Glucohydrolase, EC 3.2.1.10, 3.2.1.20, 3.2.1.26
   Sucrose + H2O ⇌ D-Fructose + ALPHA-D-GLUCOSE  (cytosol)
   Genes: tsg:HLK68_07875 or tsg:HLK68_09240 or hor:Hore_19090 or tsg:HLK68_08625 or tsg:HLK68_11840 or tsg:HLK68_11880 or tsg:HLK68_05940 or tsg:HLK68_06710

3. Stachyose Fructohydrolase, EC 3.2.1.26
   H2O + Stachyose ⇌ D-Fructose + Manninotriose  (cytosol)
   Genes: tsg:HLK68_09240 or tsg:HLK68_08625 or tsg:HLK68_05940

4. Raffinose Fructohydrolase, EC 3.2.1.26
   H2O + Melitose ⇌ D-Fructose + Melibiose  (cytosol)
   Genes: tsg:HLK68_09240 or tsg:HLK68_08625 or tsg:HLK68_05940

5. Melibiose Galactohydrolase, EC 3.2.1.22
   Melibiose + H2O ⇌ alpha-D-Galactose + ALPHA-D-GLUCOSE  (cytosol)
   Genes: tsg:HLK68_08685 or tsg:HLK68_07420 or tsg:HLK68_08680

6. R06070, EC 3.2.1.-, 3.2.1.22
   H2O + Melitose ⇌ Sucrose + alpha-D-Galactose  (cytosol)
   Genes: tsg:HLK68_08685 or tsg:HLK68_07420 or tsg:HLK68_08680

7. 1-alpha-D-Galactosyl-myo-inositol:sucrose, EC 2.4.1.82
   Galactinol + Sucrose ⇌ Melitose + L-Inositol  (cytosol)
   Genes: tsg:HLK68_08585

8. 3-O-Alpha-D-Galactosyl-1D-Myo-Inositol Galactohydrolase, EC 3.2.1.22
   H2O + Galactinol ⇌ Galactose + L-Inositol  (cytosol)
   Genes: tsg:HLK68_08685 or tsg:HLK68_07420 or tsg:HLK68_08680

9. ATP:D-galactose 1-phosphotransferase, EC 2.7.1.6
   ATP + Galactose ⇌ ADP + H+ + D-Galactose 1-phosphate  (cytosol)
   Genes: tsg:HLK68_08755

10. UDPglucose:alpha-D-galactose-1-phosphate uridylyltransferase, EC 2.7.7.12
   D-Galactose 1-phosphate + UDP-glucose ⇌ UDP-galactose + Glucose-1-phosphate  (cytosol)
   Genes: tsg:HLK68_08760

11. 4-epimerase, EC 5.1.3.2
   UDP-glucose ⇌ UDP-galactose  (cytosol)
   Genes: tsg:HLK68_08765 or tsg:HLK68_06805 or tsg:HLK68_10820

12. Manninotriose Galactohydrolase, EC 3.2.1.22
   Manninotriose + H2O ⇌ Galactose + Melibiose  (cytosol)
   Genes: tsg:HLK68_08685 or tsg:HLK68_07420 or tsg:HLK68_08680

13. Galactosylglycerol Galactohydrolase, EC 3.2.1.22
   Galactosylglycerol + H2O ⇌ Glycerol + Galactose  (cytosol)
   Genes: tsg:HLK68_08685 or tsg:HLK68_07420 or tsg:HLK68_08680

14. Melibiitol Galactohydrolase, EC 3.2.1.22
   Melibiitol + H2O ⇌ Sorbitol + Galactose  (cytosol)
   Genes: tsg:HLK68_08685 or tsg:HLK68_07420 or tsg:HLK68_08680

15. Epimelibiose Galactohydrolase, EC 3.2.1.22
   Epimelibiose + H2O ⇌ D-Mannose + Galactose  (cytosol)
   Genes: tsg:HLK68_08685 or tsg:HLK68_07420 or tsg:HLK68_08680

16. R03634, EC 3.2.1.22
   Stachyose + H2O ⇌ Melitose + alpha-D-Galactose  (cytosol)
   Genes: tsg:HLK68_08685 or tsg:HLK68_07420 or tsg:HLK68_08680

17. CTP:D-Tagatose 6-phosphate 1-phosphotransferase, EC 2.7.1.11
   CTP + D-Tagatose 6-phosphate ⇌ CDP + D-Tagatose 1,6-biphosphate + H+  (cytosol)
   Genes: tsg:HLK68_01140 or tsg:HLK68_02155

18. ITP:D-Tagatose 6-phosphate 1-phosphotransferase, EC 2.7.1.11
   ITP + D-Tagatose 6-phosphate ⇌ IDP + H+ + D-Tagatose 1,6-biphosphate  (cytosol)
   Genes: tsg:HLK68_01140 or tsg:HLK68_02155

19. UTP:D-Tagatose 6-phosphate 1-phosphotransferase, EC 2.7.1.11
   UTP + D-Tagatose 6-phosphate ⇌ UDP + H+ + D-Tagatose 1,6-biphosphate  (cytosol)
   Genes: tsg:HLK68_01140 or tsg:HLK68_02155

20. ATP:D-tagatose-6-phosphate 1-phosphotransferase, EC 2.7.1.11, 2.7.1.144, 2.7.1.56
   ATP + D-Tagatose 6-phosphate ⇌ ADP + H+ + D-Tagatose 1,6-biphosphate  (cytosol)
   Genes: tsg:HLK68_01140 or tsg:HLK68_02155

21. D-Tagatose 1,6-Bisphosphate D-Glyceraldehyde-3-Phosphate-Lyase (Glycerone-Phosphate-Forming), EC 4.1.2.40
   D-Tagatose 1,6-biphosphate ⇌ Glycerone-phosphate + Glyceraldehyde3-phosphate  (cytosol)
   Genes: sus:Acid_1436 or tsg:HLK68_10140

22. Protein-N(pai)-phosphohistidine:N-Acetyl-D-galactosamine N(pai)-phosphotransferase, EC 2.7.1.69
   N-Acetyl-beta-D-galactosamine + Protein N-pros-phosphohistidine ⇌ N-Acetyl-D-galactosamine 6-phosphate + Protein histidine  (cytosol)
   Genes: tsg:HLK68_12275 or tsg:HLK68_12280 or tsg:HLK68_12270 or tsg:HLK68_12265

23. Protein-N(pai)-phosphohistidine:sugar N(pai)-phosphotransferase, EC 2.7.1.69
   beta-Lactose + Protein N-pros-phosphohistidine ⇌ Lactose-6-phosphate + Protein histidine  (cytosol)
   Genes: ssch:LH95_06740 or str:Sterm_3457

24. Protein-N(Pai)-Phosphohistidine:D-Galactosamine N(Pai)-Phosphotransferase, EC 2.7.1.69
   D-Chondrosamine + Protein N-pros-phosphohistidine ⇌ D-Galactosamine 6-phosphate + Protein histidine  (cytosol)
   Genes: tsg:HLK68_12265

Subsystem: Galactose metabolism